Arginine and proline metabolism in Leeuwenhoekiella blandensis MED217
Subsystem of Flavobacterium_sp._MED217_SEED_model (yw595/SEED), a genome-scale metabolic model of Leeuwenhoekiella blandensis MED217. It holds 22 reactions and 21 genes.
The model file names no subsystems; reactions are grouped by the subsystem or pathway that their identifiers have in BiGG, VMH, KEGG or MetaCyc, so a group may be only a fragment of its pathway.

reaction | equation | compartment | EC | gene rule | PMID
rxn02360: trans-4-Hydroxy-L-proline 2-epimerase | trans-4-Hydroxy-L-proline ⇌ cis-4-Hydroxy-D-proline | cytosol | 5.1.1.8 | peg.1661 | -
rxn00405: L-Arginine carboxy-lyase | L-Arginine + H+ → CO2 + Agmatine | cytosol | 4.1.1.19 | peg.1817 | -
rxn01029: Agmatine iminohydrolase | H2O + Agmatine → NH3 + N-Carbamoylputrescine | cytosol | 3.5.3.12 | peg.3019 | -
rxn00853: N-Carbamoylputrescine amidohydrolase | H2O + 2 H+ + N-Carbamoylputrescine → CO2 + NH3 + Putrescine | cytosol | 3.5.1.53 | peg.3018 | -
rxn00858: Agmatine amidinohydrolase | H2O + Agmatine ⇌ Urea + Putrescine | cytosol | 3.5.3.11 | peg.1818 | -
rxn00929: L-Proline:NAD+ 5-oxidoreductase | NAD + L-Proline ⇌ NADH + H+ + 1-Pyrroline-5-carboxylate | cytosol | 1.5.1.2 | (peg.2164) or (peg.3410) | -
rxn00931: L-Proline:NADP+ 5-oxidoreductase | NADP + L-Proline ⇌ NADPH + H+ + 1-Pyrroline-5-carboxylate | cytosol | 1.5.1.2 | (peg.2164) or (peg.3410) | -
rxn01635: 1-Pyrroline-4-hydroxy-2-carboxylate aminohydrolase (decyclizing) | H2O + H+ + 1-Pyrroline-4-hydroxy-2-carboxylate ⇌ NH3 + 2,5-Dioxopentanoate | cytosol | 3.5.4.22 | peg.1658 | -
rxn01851: 4-aminobutanal:NAD+ 1-oxidoreductase | H2O + NAD + 4-Aminobutanal ⇌ NADH + 2 H+ + GABA | cytosol | 1.2.1.3 | peg.736 | -
rxn01459: 4-Aminobutyraldehyde:NAD+ oxidoreductase | H2O + NADP + 4-Aminobutanal ⇌ NADPH + 2 H+ + GABA | cytosol | 1.2.1.3 | peg.736 | -
rxn00002: Urea-1-carboxylate amidohydrolase | H2O + 3 H+ + Allophanate → 2 CO2 + 2 NH3 | cytosol | 3.5.1.54 | peg.3170 and peg.3171 | -
rxn01637: N2-Acetyl-L-ornithine:2-oxoglutarate aminotransferase | 2-Oxoglutarate + N-Acetylornithine ⇌ L-Glutamate + 2-Acetamido-5-oxopentanoate | cytosol | 2.6.1.11 | peg.3409 | -
rxn00179: ATP:L-glutamate 5-phosphotransferase | ATP + L-Glutamate + H+ ⇌ ADP + L-Glutamyl 5-phosphate | cytosol | 2.7.2.11 | peg.2163 | -
rxn02373: L-Glutamate-5-semialdehyde:NADP+ 5-oxidoreductase (phosphorylationg) | NADPH + L-Glutamyl 5-phosphate → NADP + Phosphate + L-Glutamate5-semialdehyde | cytosol | 1.2.1.41 | peg.2162 | -
rxn00467: L-Ornithine:2-oxo-acid aminotransferase | 2-Oxoglutarate + Ornithine ⇌ L-Glutamate + L-Glutamate5-semialdehyde | cytosol | 2.6.1.13 | peg.3318 | -
rxn00183: L-Glutamate 5-semialdehyde:NAD+ oxidoreductase | H2O + NAD + L-Glutamate5-semialdehyde ⇌ NADH + L-Glutamate + 2 H+ | cytosol | 1.5.1.12 | peg.2183 | -
rxn00192: Acetyl-CoA:L-glutamate N-acetyltransferase | Acetyl-CoA + L-Glutamate → CoA + H+ + N-Acetyl-L-glutamate | cytosol | 2.3.1.1 | peg.3718 | -
rxn01917: ATP:N-acetyl-L-glutamate 5-phosphotransferase | ATP + H+ + N-Acetyl-L-glutamate ⇌ ADP + n-acetylglutamyl-phosphate | cytosol | 2.7.2.8 | peg.3407 | -
rxn02465: N-Acetyl-L-glutamate-5-semialdehyde:NADP+ 5-oxidoreductase | NADPH + n-acetylglutamyl-phosphate → NADP + Phosphate + 2-Acetamido-5-oxopentanoate | cytosol | 1.2.1.38 | peg.3411 | -
rxn02374: L-glutamate 5-semialdehyde dehydratase (spontaneous) | L-Glutamate5-semialdehyde → H2O + H+ + 1-Pyrroline-5-carboxylate | cytosol | - | none (spontaneous) | -
rxn00469: N2-Acetyl-L-ornithine amidohydrolase | H2O + N-Acetylornithine ⇌ Acetate + Ornithine | cytosol | 3.5.1.16 | peg.3406 | -
rxn01019: Carbamoyl-phosphate:L-ornithine carbamoyltransferase | Ornithine + Carbamoylphosphate ⇌ Phosphate + 2 H+ + Citrulline | cytosol | 2.1.3.3 | peg.3408 | -

Genes: peg.1661, peg.3018, peg.2163, peg.1817, peg.2164, peg.3410, peg.1658, peg.736, peg.3170, peg.3171, peg.3318, peg.3019, peg.3409, peg.3408, peg.3406, peg.2183, peg.2162, peg.3407, peg.3718, peg.1818, peg.3411